# Biosynthesis of amino acids - Paenarthrobacter sp. GOM3
KEGG pathway pago01230
Organism: Paenarthrobacter sp. GOM3 (Prokaryotes > Bacteria > Actinomycetota > Paenarthrobacter)
Derived from the reference map by orthology, which does not show that the pathway is active here.
Class: Pathway map

This map presents a modular architecture of the biosynthesis pathways of twenty amino acids, which may be viewed as consisting of the core part and its extensions. The core part is the KEGG module for conversion of three-carbon compounds from glyceraldehyde-3P to pyruvate, together with the pathways around serine and glycine. This KEGG module is the most conserved one in the KEGG MODULE database and is found in almost all the completely sequenced genomes. The extensions are the pathways containing the reaction modules RM001, RM033, RM032, and RM002 for biosynthesis of branched-chain amino acids (left) and basic amino acids (bottom), and the pathways for biosynthesis of histidine and aromatic amino acids (top right). It is interesting to note that the so-called essential amino acids that cannot be synthesized in human and other organisms generally appear in these extensions. Furthermore, the bottom extension of basic amino acids appears to be most divergent containing multiple pathways for lysine biosynthesis and multiple gene sets for arginine biosynthesis.

Valine/isoleucine biosynthesis, pyruvate => valine / 2-oxobutanoate => isoleucine (module M00019, complete in this genome):
1. Pyruvate => (S)-2-Acetolactate. (S)-2-Acetolactate + CO2 <=> 2 Pyruvate (R00226, EC 2.2.1.6). Catalysed by acetolactate synthase I/II/III large subunit: IRJ34_05165, IRJ34_12615; acetolactate synthase I/III small subunit: ilvN (IRJ34_12610).
2. (S)-2-Acetolactate <=> 3-Hydroxy-3-methyl-2-oxobutanoic acid (R05071, EC 1.1.1.86). Catalysed by ketol-acid reductoisomerase: ilvC (IRJ34_12605).
3. 3-Hydroxy-3-methyl-2-oxobutanoic acid => (R)-2,3-Dihydroxy-3-methylbutanoate. (R)-2,3-Dihydroxy-3-methylbutanoate + NADP+ <=> 3-Hydroxy-3-methyl-2-oxobutanoic acid + NADPH + H+ (R04440, EC 1.1.1.86). Catalysed by ketol-acid reductoisomerase: ilvC.
Alternative to steps 2-3: (S)-2-Acetolactate => (R)-2,3-Dihydroxy-3-methylbutanoate. (R)-2,3-Dihydroxy-3-methylbutanoate + NADP+ <=> (S)-2-Acetolactate + NADPH + H+ (R04439, EC 1.1.1.86). Catalysed by ketol-acid reductoisomerase: ilvC.
4. (R)-2,3-Dihydroxy-3-methylbutanoate => 3-Methyl-2-oxobutanoic acid. (R)-2,3-Dihydroxy-3-methylbutanoate <=> 3-Methyl-2-oxobutanoic acid + H2O (R04441, EC 4.2.1.9). Catalysed by dihydroxy-acid dehydratase: ilvD (IRJ34_01550), ilvD (IRJ34_12620).
5. 3-Methyl-2-oxobutanoic acid <=> L-Valine. L-Valine + 2-Oxoglutarate <=> 3-Methyl-2-oxobutanoic acid + L-Glutamate (R01214, EC 2.6.1.42). Catalysed by branched-chain amino acid aminotransferase: IRJ34_12555.
6. New starting compound: 2-Oxobutanoate => (S)-2-Aceto-2-hydroxybutanoate. Pyruvate + 2-Oxobutanoate <=> (S)-2-Aceto-2-hydroxybutanoate + CO2 (R08648, EC 2.2.1.6). Catalysed by acetolactate synthase I/II/III large subunit: IRJ34_05165, IRJ34_12615; acetolactate synthase I/III small subunit: ilvN.
7. (S)-2-Aceto-2-hydroxybutanoate <=> (R)-3-Hydroxy-3-methyl-2-oxopentanoate (R05069, EC 1.1.1.86). Catalysed by ketol-acid reductoisomerase: ilvC.
8. (R)-3-Hydroxy-3-methyl-2-oxopentanoate => (R)-2,3-Dihydroxy-3-methylpentanoate. (R)-2,3-Dihydroxy-3-methylpentanoate + NADP+ <=> (R)-3-Hydroxy-3-methyl-2-oxopentanoate + NADPH + H+ (R05068, EC 1.1.1.86). Catalysed by ketol-acid reductoisomerase: ilvC.
9. (R)-2,3-Dihydroxy-3-methylpentanoate => (S)-3-Methyl-2-oxopentanoic acid. (R)-2,3-Dihydroxy-3-methylpentanoate <=> (S)-3-Methyl-2-oxopentanoic acid + H2O (R05070, EC 4.2.1.9). Catalysed by dihydroxy-acid dehydratase: ilvD.
10. (S)-3-Methyl-2-oxopentanoic acid <=> L-Isoleucine. L-Isoleucine + 2-Oxoglutarate <=> (S)-3-Methyl-2-oxopentanoic acid + L-Glutamate (R02199, EC 2.6.1.42). Catalysed by branched-chain amino acid aminotransferase: IRJ34_12555.

Lysine biosynthesis, succinyl-DAP pathway, aspartate => lysine (module M00016, complete in this genome):
1. L-Aspartate => 4-Phospho-L-aspartate. ATP + L-Aspartate <=> ADP + 4-Phospho-L-aspartate (R00480, EC 2.7.2.4). Catalysed by aspartate kinase: IRJ34_02800.
2. 4-Phospho-L-aspartate => L-Aspartate 4-semialdehyde. L-Aspartate 4-semialdehyde + Orthophosphate + NADP+ <=> 4-Phospho-L-aspartate + NADPH + H+ (R02291, EC 1.2.1.11). Catalysed by aspartate-semialdehyde dehydrogenase: asd (IRJ34_14995).
3. L-Aspartate 4-semialdehyde => (2S,4S)-4-Hydroxy-2,3,4,5-tetrahydrodipicolinate. L-Aspartate 4-semialdehyde + Pyruvate <=> (2S,4S)-4-Hydroxy-2,3,4,5-tetrahydrodipicolinate + H2O (R10147, EC 4.3.3.7). Catalysed by 4-hydroxy-tetrahydrodipicolinate synthase: IRJ34_03765, dapA (IRJ34_07940), IRJ34_09270.
4. (2S,4S)-4-Hydroxy-2,3,4,5-tetrahydrodipicolinate => 2,3,4,5-Tetrahydrodipicolinate. 2,3,4,5-Tetrahydrodipicolinate + NAD+ + H2O <=> (2S,4S)-4-Hydroxy-2,3,4,5-tetrahydrodipicolinate + NADH + H+ (R04198, EC 1.17.1.8). Catalysed by 4-hydroxy-tetrahydrodipicolinate reductase: dapB (IRJ34_07915). Alternatively: 2,3,4,5-Tetrahydrodipicolinate + NADP+ + H2O <=> (2S,4S)-4-Hydroxy-2,3,4,5-tetrahydrodipicolinate + NADPH + H+ (R04199, EC 1.17.1.8). Catalysed by 4-hydroxy-tetrahydrodipicolinate reductase: dapB.
5. 2,3,4,5-Tetrahydrodipicolinate => N-Succinyl-2-L-amino-6-oxoheptanedioate. Succinyl-CoA + 2,3,4,5-Tetrahydrodipicolinate + H2O <=> CoA + N-Succinyl-2-L-amino-6-oxoheptanedioate (R04365, EC 2.3.1.117). Catalysed by 2,3,4,5-tetrahydropyridine-2,6-dicarboxylate N-succinyltransferase: dapD (IRJ34_13985).
6. N-Succinyl-2-L-amino-6-oxoheptanedioate => N-Succinyl-LL-2,6-diaminoheptanedioate. N-Succinyl-LL-2,6-diaminoheptanedioate + 2-Oxoglutarate <=> N-Succinyl-2-L-amino-6-oxoheptanedioate + L-Glutamate (R04475, EC 2.6.1.17). Catalysed by acetylornithine/N-succinyldiaminopimelate aminotransferase: IRJ34_08190; N-succinyldiaminopimelate aminotransferase: IRJ34_12430.
7. N-Succinyl-LL-2,6-diaminoheptanedioate => LL-2,6-Diaminoheptanedioate. N-Succinyl-LL-2,6-diaminoheptanedioate + H2O <=> Succinate + LL-2,6-Diaminoheptanedioate (R02734, EC 3.5.1.18). Catalysed by succinyl-diaminopimelate desuccinylase: dapE (IRJ34_13980).
8. LL-2,6-Diaminoheptanedioate <=> meso-2,6-Diaminoheptanedioate (R02735, EC 5.1.1.7). Catalysed by diaminopimelate epimerase: dapF (IRJ34_08000).
9. meso-2,6-Diaminoheptanedioate => L-Lysine. meso-2,6-Diaminoheptanedioate <=> L-Lysine + CO2 (R00451, EC 4.1.1.20). Catalysed by diaminopimelate decarboxylase: lysA (IRJ34_13090).

Histidine biosynthesis, PRPP => histidine (module M00026, complete in this genome):
1. 5-Phospho-alpha-D-ribose 1-diphosphate => 1-(5-Phospho-D-ribosyl)-ATP. 1-(5-Phospho-D-ribosyl)-ATP + Diphosphate <=> ATP + 5-Phospho-alpha-D-ribose 1-diphosphate (R01071, EC 2.4.2.17). Catalysed by ATP phosphoribosyltransferase: hisG (IRJ34_09170).
2. 1-(5-Phospho-D-ribosyl)-ATP => Phosphoribosyl-AMP. 1-(5-Phospho-D-ribosyl)-ATP + H2O <=> Phosphoribosyl-AMP + Diphosphate (R04035, EC 3.6.1.31). Catalysed by phosphoribosyl-ATP pyrophosphohydrolase: IRJ34_09165.
3. Phosphoribosyl-AMP => 5-(5-Phospho-D-ribosylaminoformimino)-1-(5-phosphoribosyl)-imidazole-4-carboxamide. Phosphoribosyl-AMP + H2O <=> 5-(5-Phospho-D-ribosylaminoformimino)-1-(5-phosphoribosyl)-imidazole-4-carboxamide (R04037, EC 3.5.4.19). Catalysed by phosphoribosyl-AMP cyclohydrolase: hisI (IRJ34_09185).
4. 5-(5-Phospho-D-ribosylaminoformimino)-1-(5-phosphoribosyl)-imidazole-4-carboxamide <=> N-(5'-Phospho-D-1'-ribulosylformimino)-5-amino-1-(5''-phospho-D-ribosyl)-4-imidazolecarboxamide (R04640, EC 5.3.1.16). Catalysed by phosphoribosyl isomerase A: priA (IRJ34_08050).
5. N-(5'-Phospho-D-1'-ribulosylformimino)-5-amino-1-(5''-phospho-D-ribosyl)-4-imidazolecarboxamide => D-erythro-1-(Imidazol-4-yl)glycerol 3-phosphate. N-(5'-Phospho-D-1'-ribulosylformimino)-5-amino-1-(5''-phospho-D-ribosyl)-4-imidazolecarboxamide + L-Glutamine <=> D-erythro-1-(Imidazol-4-yl)glycerol 3-phosphate + 1-(5'-Phosphoribosyl)-5-amino-4-imidazolecarboxamide + L-Glutamate (R04558, EC 4.3.2.10). Catalysed by imidazole glycerol-phosphate synthase subunit HisF: hisF (IRJ34_09175); imidazole glycerol-phosphate synthase subunit HisH: hisH (IRJ34_08040).
6. D-erythro-1-(Imidazol-4-yl)glycerol 3-phosphate => 3-(Imidazol-4-yl)-2-oxopropyl phosphate. D-erythro-1-(Imidazol-4-yl)glycerol 3-phosphate <=> 3-(Imidazol-4-yl)-2-oxopropyl phosphate + H2O (R03457, EC 4.2.1.19). Catalysed by imidazoleglycerol-phosphate dehydratase: hisB (IRJ34_08035).
7. 3-(Imidazol-4-yl)-2-oxopropyl phosphate => L-Histidinol phosphate. L-Histidinol phosphate + 2-Oxoglutarate <=> 3-(Imidazol-4-yl)-2-oxopropyl phosphate + L-Glutamate (R03243, EC 2.6.1.9). Catalysed by histidinol-phosphate aminotransferase: IRJ34_08030, IRJ34_19365.
8. L-Histidinol phosphate => L-Histidinol. L-Histidinol phosphate + H2O <=> L-Histidinol + Orthophosphate (R03013, EC 3.1.3.15). Catalysed by histidinol-phosphatase: hisN (IRJ34_13250).
9. L-Histidinol => L-Histidinal. L-Histidinol + NAD+ <=> L-Histidinal + NADH + H+ (R03012, EC 1.1.1.23). Catalysed by histidinol dehydrogenase: hisD (IRJ34_08635).
10. L-Histidinal => L-Histidine. L-Histidinal + H2O + NAD+ <=> L-Histidine + NADH + H+ (R01163, EC 1.1.1.23). Catalysed by histidinol dehydrogenase: hisD.

Shikimate pathway, phosphoenolpyruvate + erythrose-4P => chorismate (module M00022, complete in this genome):
1. Phosphoenolpyruvate + D-Erythrose 4-phosphate => 2-Dehydro-3-deoxy-D-arabino-heptonate 7-phosphate. Phosphoenolpyruvate + D-Erythrose 4-phosphate + H2O <=> 2-Dehydro-3-deoxy-D-arabino-heptonate 7-phosphate + Orthophosphate (R01826, EC 2.5.1.54). Catalysed by 3-deoxy-7-phosphoheptulonate synthase: IRJ34_08475, IRJ34_16190.
2. 2-Dehydro-3-deoxy-D-arabino-heptonate 7-phosphate => 3-Dehydroquinate. 2-Dehydro-3-deoxy-D-arabino-heptonate 7-phosphate <=> 3-Dehydroquinate + Orthophosphate (R03083, EC 4.2.3.4). Catalysed by 3-dehydroquinate synthase: aroB (IRJ34_11475).
3. 3-Dehydroquinate => 3-Dehydroshikimate. 3-Dehydroquinate <=> 3-Dehydroshikimate + H2O (R03084, EC 4.2.1.10). Catalysed by 3-dehydroquinate dehydratase II: aroQ (IRJ34_16530).
4. 3-Dehydroshikimate => Shikimate. Shikimate + NADP+ <=> 3-Dehydroshikimate + NADPH + H+ (R02413, EC 1.1.1.25). Catalysed by shikimate dehydrogenase: IRJ34_14420.
5. Shikimate => Shikimate 3-phosphate. ATP + Shikimate <=> ADP + Shikimate 3-phosphate (R02412, EC 2.7.1.71). Catalysed by shikimate kinase: IRJ34_11480.
6. Shikimate 3-phosphate => 5-O-(1-Carboxyvinyl)-3-phosphoshikimate. Phosphoenolpyruvate + Shikimate 3-phosphate <=> Orthophosphate + 5-O-(1-Carboxyvinyl)-3-phosphoshikimate (R03460, EC 2.5.1.19). Catalysed by 3-phosphoshikimate 1-carboxyvinyltransferase: aroA (IRJ34_13240).
7. 5-O-(1-Carboxyvinyl)-3-phosphoshikimate => Chorismate. 5-O-(1-Carboxyvinyl)-3-phosphoshikimate <=> Chorismate + Orthophosphate (R01714, EC 4.2.3.5). Catalysed by chorismate synthase: aroC (IRJ34_11485).

Glycolysis, core module involving three-carbon compounds (module M00002, complete in this genome):
1. Glycerone phosphate <=> D-Glyceraldehyde 3-phosphate. D-Glyceraldehyde 3-phosphate <=> Glycerone phosphate (R01015, EC 5.3.1.1). Catalysed by triosephosphate isomerase (TIM): IRJ34_05330, tpiA (IRJ34_10545).
2. D-Glyceraldehyde 3-phosphate <=> 3-Phospho-D-glyceroyl phosphate. D-Glyceraldehyde 3-phosphate + Orthophosphate + NAD+ <=> 3-Phospho-D-glyceroyl phosphate + NADH + H+ (R01061, EC 1.2.1.12). Catalysed by glyceraldehyde 3-phosphate dehydrogenase (phosphorylating): IRJ34_03070, gap (IRJ34_10535), IRJ34_12110.
3. 3-Phospho-D-glyceroyl phosphate <=> 3-Phospho-D-glycerate. ATP + 3-Phospho-D-glycerate <=> ADP + 3-Phospho-D-glyceroyl phosphate (R01512, EC 2.7.2.3). Catalysed by phosphoglycerate kinase: IRJ34_10540.
4. 3-Phospho-D-glycerate <=> 2-Phospho-D-glycerate. 2-Phospho-D-glycerate <=> 3-Phospho-D-glycerate (R01518, EC 5.4.2.11). Catalysed by 2,3-bisphosphoglycerate-dependent phosphoglycerate mutase: IRJ34_04010.
5. 2-Phospho-D-glycerate <=> Phosphoenolpyruvate. 2-Phospho-D-glycerate <=> Phosphoenolpyruvate + H2O (R00658, EC 4.2.1.11). Catalysed by enolase 1/2/3: eno (IRJ34_06120).
6. Phosphoenolpyruvate => Pyruvate. ATP + Pyruvate <=> ADP + Phosphoenolpyruvate (R00200, EC 2.7.1.40). Catalysed by pyruvate kinase: pyk (IRJ34_09235).

Threonine biosynthesis, aspartate => homoserine => threonine (module M00018, complete in this genome):
1. L-Aspartate => 4-Phospho-L-aspartate. Reaction R00480 (IRJ34_02800), as in step 1 of module M00016.
2. 4-Phospho-L-aspartate => L-Aspartate 4-semialdehyde. Reaction R02291 (asd), as in step 2 of module M00016.
3. L-Aspartate 4-semialdehyde => L-Homoserine. L-Homoserine + NAD+ <=> L-Aspartate 4-semialdehyde + NADH + H+ (R01773, EC 1.1.1.3). Catalysed by homoserine dehydrogenase: IRJ34_09335, IRJ34_13085, IRJ34_20575. Alternatively: L-Homoserine + NADP+ <=> L-Aspartate 4-semialdehyde + NADPH + H+ (R01775, EC 1.1.1.3). Catalysed by homoserine dehydrogenase: IRJ34_09335, IRJ34_13085, IRJ34_20575.
4. L-Homoserine => O-Phospho-L-homoserine. ATP + L-Homoserine <=> ADP + O-Phospho-L-homoserine (R01771, EC 2.7.1.39). Catalysed by homoserine kinase: thrB (IRJ34_13075).
5. O-Phospho-L-homoserine => L-Threonine. O-Phospho-L-homoserine + H2O <=> L-Threonine + Orthophosphate (R01466, EC 4.2.3.1). Catalysed by threonine synthase: thrC (IRJ34_13080).

Ornithine biosynthesis, glutamate => ornithine (module M00028, complete in this genome):
1. L-Glutamate => N-Acetyl-L-glutamate. Acetyl-CoA + L-Glutamate <=> CoA + N-Acetyl-L-glutamate (R00259, EC 2.3.1.1). Catalysed by amino-acid N-acetyltransferase: IRJ34_00770; glutamate N-acetyltransferase / amino-acid N-acetyltransferase: argJ (IRJ34_08180).
2. N-Acetyl-L-glutamate => N-Acetyl-L-glutamate 5-phosphate. ATP + N-Acetyl-L-glutamate <=> ADP + N-Acetyl-L-glutamate 5-phosphate (R02649, EC 2.7.2.8). Catalysed by acetylglutamate kinase: argB (IRJ34_08185).
3. N-Acetyl-L-glutamate 5-phosphate => N-Acetyl-L-glutamate 5-semialdehyde. N-Acetyl-L-glutamate 5-semialdehyde + Orthophosphate + NADP+ <=> N-Acetyl-L-glutamate 5-phosphate + NADPH + H+ (R03443, EC 1.2.1.38). Catalysed by N-acetyl-gamma-glutamyl-phosphate reductase: argC (IRJ34_08175).
4. N-Acetyl-L-glutamate 5-semialdehyde => N-Acetylornithine. N-Acetylornithine + 2-Oxoglutarate <=> N-Acetyl-L-glutamate 5-semialdehyde + L-Glutamate (R02283, EC 2.6.1.11). Catalysed by acetylornithine/N-succinyldiaminopimelate aminotransferase: IRJ34_08190.
5. N-Acetylornithine => L-Ornithine. N-Acetylornithine + L-Glutamate <=> L-Ornithine + N-Acetyl-L-glutamate (R02282, EC 2.3.1.35). Catalysed by glutamate N-acetyltransferase / amino-acid N-acetyltransferase: argJ.

Pentose phosphate pathway, non-oxidative phase, fructose-6P => ribose-5P (module M00007, complete in this genome):
1. D-Fructose 6-phosphate + D-Glyceraldehyde 3-phosphate <=> D-Erythrose 4-phosphate + D-Xylulose 5-phosphate (R01067, EC 2.2.1.1). Catalysed by transketolase: tkt (IRJ34_03095), tkt (IRJ34_10585).
2. D-Erythrose 4-phosphate + D-Fructose 6-phosphate <=> Sedoheptulose 7-phosphate + D-Glyceraldehyde 3-phosphate. Sedoheptulose 7-phosphate + D-Glyceraldehyde 3-phosphate <=> D-Erythrose 4-phosphate + D-Fructose 6-phosphate (R08575, EC 2.2.1.2). Catalysed by transaldolase: tal (IRJ34_03100), tal (IRJ34_10580).
3. Sedoheptulose 7-phosphate + D-Glyceraldehyde 3-phosphate <=> D-Ribose 5-phosphate + D-Xylulose 5-phosphate (R01641, EC 2.2.1.1). Catalysed by transketolase: tkt.
4. D-Xylulose 5-phosphate <=> D-Ribulose 5-phosphate. D-Ribulose 5-phosphate <=> D-Xylulose 5-phosphate (R01529, EC 5.1.3.1). Catalysed by ribulose-phosphate 3-epimerase: rpe (IRJ34_03105), rpe (IRJ34_09130).
5. D-Ribulose 5-phosphate <=> D-Ribose 5-phosphate. D-Ribose 5-phosphate <=> D-Ribulose 5-phosphate (R01056, EC 5.3.1.6). Catalysed by ribose 5-phosphate isomerase B: IRJ34_03110, IRJ34_05310, IRJ34_11990.

Formaldehyde assimilation, ribulose monophosphate pathway (module M00345, complete in this genome):
1. D-Ribulose 5-phosphate + Formaldehyde <=> D-arabino-Hex-3-ulose 6-phosphate (R05338, EC 4.1.2.43). Catalysed by 3-hexulose-6-phosphate synthase: hxlA (IRJ34_03085), hxlA (IRJ34_03135).
2. D-arabino-Hex-3-ulose 6-phosphate <=> D-Fructose 6-phosphate (R05339, EC 5.3.1.27). Catalysed by 6-phospho-3-hexuloisomerase: hxlB (IRJ34_03080).
3. D-Fructose 6-phosphate <=> D-Fructose 1,6-bisphosphate. ATP + D-Fructose 6-phosphate <=> ADP + D-Fructose 1,6-bisphosphate (R00756, EC 2.7.1.11). Catalysed by ATP-dependent phosphofructokinase / diphosphate-dependent phosphofructokinase: IRJ34_03065, IRJ34_14910.
4. D-Fructose 1,6-bisphosphate <=> D-Glyceraldehyde 3-phosphate. D-Fructose 1,6-bisphosphate <=> Glycerone phosphate + D-Glyceraldehyde 3-phosphate (R01068, EC 4.1.2.13). Catalysed by fructose-bisphosphate aldolase, class II: fbaA (IRJ34_02375), fbaA (IRJ34_03115), IRJ34_07015.

Serine biosynthesis, glycerate-3P => serine (module M00020, complete in this genome):
1. 3-Phospho-D-glycerate <=> 3-Phosphonooxypyruvate. 3-Phospho-D-glycerate + NAD+ <=> 3-Phosphonooxypyruvate + NADH + H+ (R01513, EC 1.1.1.95). Catalysed by D-3-phosphoglycerate dehydrogenase / 2-oxoglutarate reductase: serA (IRJ34_12600).
2. 3-Phosphonooxypyruvate <=> O-Phospho-L-serine. O-Phospho-L-serine + 2-Oxoglutarate <=> 3-Phosphonooxypyruvate + L-Glutamate (R04173, EC 2.6.1.52). Catalysed by phosphoserine aminotransferase: serC (IRJ34_04825).
3. O-Phospho-L-serine => L-Serine. O-Phospho-L-serine + H2O <=> L-Serine + Orthophosphate (R00582, EC 3.1.3.3). Catalysed by phosphoserine phosphatase: serB (IRJ34_10735).

Citrate cycle, first carbon oxidation, oxaloacetate => 2-oxoglutarate (module M00010, complete in this genome):
1. Oxaloacetate + Acetyl-CoA => Citrate. Citrate + CoA <=> Acetyl-CoA + H2O + Oxaloacetate (R00351, EC 2.3.3.1, 2.3.3.5). Catalysed by citrate synthase: IRJ34_14015; 2-methylcitrate synthase: IRJ34_08315.
2. Citrate => Isocitrate. Citrate <=> cis-Aconitate + H2O (R01325, EC 4.2.1.3). Catalysed by aconitate hydratase A / 2-methylisocitrate dehydratase: acnA (IRJ34_08960). Then: Isocitrate <=> cis-Aconitate + H2O (R01900, EC 4.2.1.3). Catalysed by aconitate hydratase A / 2-methylisocitrate dehydratase: acnA. Alternatively: Citrate <=> Isocitrate (R01324, EC 4.2.1.3). Catalysed by aconitate hydratase A / 2-methylisocitrate dehydratase: acnA.
3. Isocitrate => 2-Oxoglutarate. Isocitrate + NADP+ <=> Oxalosuccinate + NADPH + H+ (R01899, EC 1.1.1.42). Catalysed by isocitrate dehydrogenase: IRJ34_05810. Then: Oxalosuccinate <=> 2-Oxoglutarate + CO2 (R00268, EC 1.1.1.42). Catalysed by isocitrate dehydrogenase: IRJ34_05810. Alternatively: Isocitrate + NADP+ <=> 2-Oxoglutarate + CO2 + NADPH + H+ (R00267, EC 1.1.1.42). Catalysed by isocitrate dehydrogenase: IRJ34_05810.

Proline biosynthesis, glutamate => proline (module M00015, complete in this genome):
1. L-Glutamate => L-Glutamyl 5-phosphate. ATP + L-Glutamate <=> ADP + L-Glutamyl 5-phosphate (R00239, EC 2.7.2.11). Catalysed by glutamate 5-kinase: proB (IRJ34_11875).
2. L-Glutamyl 5-phosphate => L-Glutamate 5-semialdehyde. L-Glutamate 5-semialdehyde + Orthophosphate + NADP+ <=> L-Glutamyl 5-phosphate + NADPH + H+ (R03313, EC 1.2.1.41). Catalysed by glutamate-5-semialdehyde dehydrogenase: IRJ34_11870.
3. L-Glutamate 5-semialdehyde => (S)-1-Pyrroline-5-carboxylate. L-Glutamate 5-semialdehyde <=> (S)-1-Pyrroline-5-carboxylate + H2O (R03314). Non-enzymatic.
4. (S)-1-Pyrroline-5-carboxylate => L-Proline. L-Proline + NADP+ <=> (S)-1-Pyrroline-5-carboxylate + NADPH + H+ (R01251, EC 1.5.1.2). Catalysed by pyrroline-5-carboxylate reductase: proC (IRJ34_16360).

Arginine biosynthesis, ornithine => arginine (module M00844, complete in this genome):
1. Carbamoyl phosphate + L-Ornithine => L-Citrulline. Carbamoyl phosphate + L-Ornithine <=> Orthophosphate + L-Citrulline (R01398, EC 2.1.3.3). Catalysed by ornithine carbamoyltransferase: argF (IRJ34_08195).
2. L-Citrulline + L-Aspartate => N-(L-Arginino)succinate. ATP + L-Citrulline + L-Aspartate <=> AMP + Diphosphate + N-(L-Arginino)succinate (R01954, EC 6.3.4.5). Catalysed by argininosuccinate synthase: IRJ34_08205.
3. N-(L-Arginino)succinate => L-Arginine + Fumarate. N-(L-Arginino)succinate <=> Fumarate + L-Arginine (R01086, EC 4.3.2.1). Catalysed by argininosuccinate lyase: argH (IRJ34_08210).

Cysteine biosynthesis, serine => cysteine (module M00021, complete in this genome):
1. L-Serine => O-Acetyl-L-serine. L-Serine + Acetyl-CoA <=> O-Acetyl-L-serine + CoA (R00586, EC 2.3.1.30). Catalysed by serine O-acetyltransferase: epsC (IRJ34_03145), epsC (IRJ34_12145).
2. O-Acetyl-L-serine + Hydrogen sulfide => L-Cysteine. O-Acetyl-L-serine + Hydrogen sulfide <=> L-Cysteine + Acetate (R00897, EC 2.5.1.47). Catalysed by cysteine synthase: cysK (IRJ34_12140), IRJ34_13165.

Methionine biosynthesis, aspartate => homoserine => methionine (module M00017, partly present):
1. L-Aspartate => 4-Phospho-L-aspartate. Reaction R00480 (IRJ34_02800), as in step 1 of module M00016.
2. 4-Phospho-L-aspartate => L-Aspartate 4-semialdehyde. Reaction R02291 (asd), as in step 2 of module M00016.
3. L-Aspartate 4-semialdehyde => L-Homoserine. Reaction R01773 (IRJ34_09335, IRJ34_13085, IRJ34_20575), as in step 3 of module M00018. Alternatively: Reaction R01775 (IRJ34_09335, IRJ34_13085, IRJ34_20575), as in step 3 of module M00018.
4. L-Homoserine => O-Succinyl-L-homoserine. Succinyl-CoA + L-Homoserine <=> CoA + O-Succinyl-L-homoserine (R01777, EC 2.3.1.46). Catalysed by homoserine O-acetyltransferase/O-succinyltransferase: IRJ34_07045.
5. O-Succinyl-L-homoserine => L-Cystathionine. O-Succinyl-L-homoserine + L-Cysteine <=> L-Cystathionine + Succinate (R03260, EC 2.5.1.48). Catalysed by cystathionine gamma-synthase: IRJ34_03995, IRJ34_15180.
6. From the product of step 3: L-Homoserine => O-Phospho-L-homoserine. Reaction R01771 (thrB), as in step 4 of module M00018.
7. O-Phospho-L-homoserine => L-Cystathionine. Reaction R13363. No gene is listed for this step.
8. L-Cystathionine => L-Homocysteine. Reaction R01286. No gene is listed for this step.
9. L-Homocysteine => L-Methionine. 5-Methyltetrahydropteroyltri-L-glutamate + L-Homocysteine <=> Tetrahydropteroyltri-L-glutamate + L-Methionine (R04405, EC 2.1.1.14). Catalysed by 5-methyltetrahydropteroyltriglutamate--homocysteine methyltransferase: IRJ34_20195.

Tryptophan biosynthesis, chorismate => tryptophan (module M00023, partly present):
1. Chorismate => Anthranilate. Chorismate + Ammonia <=> Anthranilate + Pyruvate + H2O (R00985, EC 4.1.3.27). Catalysed by anthranilate synthase component I: IRJ34_09190. Alternatively: Chorismate + L-Glutamine <=> Anthranilate + Pyruvate + L-Glutamate (R00986, EC 4.1.3.27). Catalysed by anthranilate synthase component I: IRJ34_09190.
2. Anthranilate => N-(5-Phospho-D-ribosyl)anthranilate. N-(5-Phospho-D-ribosyl)anthranilate + Diphosphate <=> Anthranilate + 5-Phospho-alpha-D-ribose 1-diphosphate (R01073, EC 2.4.2.18). Catalysed by anthranilate phosphoribosyltransferase: trpD (IRJ34_11145).
3. N-(5-Phospho-D-ribosyl)anthranilate <=> 1-(2-Carboxyphenylamino)-1-deoxy-D-ribulose 5-phosphate (R03509, EC 5.3.1.24). Catalysed by phosphoribosylanthranilate isomerase: IRJ34_17555; phosphoribosyl isomerase A: priA.
4. 1-(2-Carboxyphenylamino)-1-deoxy-D-ribulose 5-phosphate => Indoleglycerol phosphate. 1-(2-Carboxyphenylamino)-1-deoxy-D-ribulose 5-phosphate <=> Indoleglycerol phosphate + CO2 + H2O (R03508, EC 4.1.1.48). Catalysed by indole-3-glycerol phosphate synthase: trpC (IRJ34_09205).
5. Indoleglycerol phosphate => L-Tryptophan. L-Serine + Indoleglycerol phosphate <=> L-Tryptophan + D-Glyceraldehyde 3-phosphate + H2O (R02722, EC 4.2.1.20). Catalysed by tryptophan synthase alpha chain: trpA (IRJ34_09215); tryptophan synthase beta chain: trpB (IRJ34_09210).

Phenylalanine biosynthesis, chorismate => phenylpyruvate => phenylalanine (module M00024, partly present):
1. Chorismate <=> Prephenate (R01715, EC 5.4.99.5). Catalysed by chorismate mutase: IRJ34_13555.
2. Prephenate => Phenylpyruvate. Prephenate <=> Phenylpyruvate + H2O + CO2 (R01373, EC 4.2.1.51). Catalysed by prephenate dehydratase: pheA (IRJ34_00430), IRJ34_17965.
3. Phenylpyruvate => L-Phenylalanine. L-Phenylalanine + 2-Oxoglutarate <=> Phenylpyruvate + L-Glutamate (R00694, EC 2.6.1.1, 2.6.1.9). Catalysed by aspartate aminotransferase: IRJ34_07825, IRJ34_14880; histidinol-phosphate aminotransferase: IRJ34_08030, IRJ34_19365.

Tyrosine biosynthesis, chorismate => HPP => tyrosine (module M00025, partly present):
1. Chorismate => Prephenate. Reaction R01715 (IRJ34_13555), as in step 1 of module M00024.
2. Prephenate => 3-(4-Hydroxyphenyl)pyruvate. Prephenate + NAD+ <=> 3-(4-Hydroxyphenyl)pyruvate + CO2 + NADH + H+ (R01728, EC 1.3.1.12). Catalysed by prephenate dehydrogenase: IRJ34_08370.
3. 3-(4-Hydroxyphenyl)pyruvate => L-Tyrosine. L-Tyrosine + 2-Oxoglutarate <=> 3-(4-Hydroxyphenyl)pyruvate + L-Glutamate (R00734, EC 2.6.1.1, 2.6.1.9). Catalysed by aspartate aminotransferase: IRJ34_07825, IRJ34_14880; histidinol-phosphate aminotransferase: IRJ34_08030, IRJ34_19365.

Isoleucine biosynthesis, pyruvate => 2-oxobutanoate (module M00535, partly present):
1. Pyruvate => (R)-2-Methylmalate. Reaction R07399. No gene is listed for this step.
2. (R)-2-Methylmalate => 2-Methylmaleate. (R)-2-Methylmalate <=> 2-Methylmaleate + H2O (R03896, EC 4.2.1.35). Catalysed by 3-isopropylmalate/(R)-2-methylmalate dehydratase large subunit: leuC (IRJ34_12490); 3-isopropylmalate/(R)-2-methylmalate dehydratase small subunit: leuD (IRJ34_12485).
3. 2-Methylmaleate => D-erythro-3-Methylmalate. 2-Methylmaleate + H2O <=> D-erythro-3-Methylmalate (R03898, EC 4.2.1.35). Catalysed by 3-isopropylmalate/(R)-2-methylmalate dehydratase large subunit: leuC; 3-isopropylmalate/(R)-2-methylmalate dehydratase small subunit: leuD.
4. D-erythro-3-Methylmalate => 2-Oxobutanoate. 2-Oxobutanoate + CO2 + NADH + H+ <=> D-erythro-3-Methylmalate + NAD+ (R00994, EC 1.1.1.85). Catalysed by 3-isopropylmalate dehydrogenase: IRJ34_12560.

Further reactions:
L-Threonine => 2-Oxobutanoate. L-Threonine <=> 2-Oxobutanoate + Ammonia (R00996, EC 4.3.1.19). Catalysed by threonine dehydratase: ilvA (IRJ34_06215), IRJ34_18510.
L-Methionine => S-Adenosyl-L-methionine. Orthophosphate + Diphosphate + S-Adenosyl-L-methionine <=> ATP + L-Methionine + H2O (R00177, EC 2.5.1.6). Catalysed by S-adenosylmethionine synthetase: metK (IRJ34_11395).
L-Arogenate => L-Phenylalanine. L-Arogenate <=> L-Phenylalanine + H2O + CO2 (R00691, EC 4.2.1.51). Catalysed by prephenate dehydratase: pheA, IRJ34_17965.
L-Serine + L-Homocysteine => L-Cystathionine. L-Serine + L-Homocysteine <=> L-Cystathionine + H2O (R01290, EC 4.2.1.22). Catalysed by cystathionine beta-synthase: IRJ34_15185, IRJ34_18105.
D-Ribose 5-phosphate => 5-Phospho-alpha-D-ribose 1-diphosphate. ATP + D-Ribose 5-phosphate <=> AMP + 5-Phospho-alpha-D-ribose 1-diphosphate (R01049, EC 2.7.6.1). Catalysed by ribose-phosphate pyrophosphokinase: IRJ34_06490.
Pyruvate => Oxaloacetate. ATP + Pyruvate + HCO3- <=> ADP + Orthophosphate + Oxaloacetate (R00344, EC 6.4.1.1). Catalysed by pyruvate carboxylase: IRJ34_08440.
3-Methyl-2-oxobutanoic acid => alpha-Isopropylmalate. alpha-Isopropylmalate + CoA <=> Acetyl-CoA + 3-Methyl-2-oxobutanoic acid + H2O (R01213, EC 2.3.3.13). Catalysed by 2-isopropylmalate synthase: leuA (IRJ34_11240), IRJ34_17120.
alpha-Isopropylmalate => (2R,3S)-3-Isopropylmalate. (2R,3S)-3-Isopropylmalate <=> alpha-Isopropylmalate (R10170, EC 4.2.1.33). Catalysed by 3-isopropylmalate/(R)-2-methylmalate dehydratase large subunit: leuC; 3-isopropylmalate/(R)-2-methylmalate dehydratase small subunit: leuD.
(2R,3S)-3-Isopropylmalate => 4-Methyl-2-oxopentanoate. (2R,3S)-3-Isopropylmalate + NAD+ <=> 4-Methyl-2-oxopentanoate + CO2 + NADH + H+ (R10052, EC 1.1.1.85). Catalysed by 3-isopropylmalate dehydrogenase: IRJ34_12560.
L-Aspartate <=> Oxaloacetate. L-Aspartate + 2-Oxoglutarate <=> Oxaloacetate + L-Glutamate (R00355, EC 2.6.1.1). Catalysed by aspartate aminotransferase: IRJ34_07825, IRJ34_14880.
L-Glutamate => L-Glutamine. ATP + L-Glutamate + Ammonia <=> ADP + Orthophosphate + L-Glutamine (R00253, EC 6.3.1.2). Catalysed by glutamine synthetase: glnA (IRJ34_08670), glnA (IRJ34_08715).
L-Glutamine => L-Glutamate. 2 L-Glutamate + NADP+ <=> L-Glutamine + 2-Oxoglutarate + NADPH + H+ (R00114, EC 1.4.1.13). Catalysed by glutamate synthase (NADPH) large chain: gltB (IRJ34_09225); glutamate synthase (NADPH) small chain: IRJ34_09230.
L-Threonine <=> Glycine. L-Threonine <=> Glycine + Acetaldehyde (R00751, EC 4.1.2.48). Catalysed by threonine aldolase: IRJ34_09010.
Glycine <=> L-Serine. 5,10-Methylenetetrahydrofolate + Glycine + H2O <=> Tetrahydrofolate + L-Serine (R00945, EC 2.1.2.1). Catalysed by glycine hydroxymethyltransferase: glyA (IRJ34_05935), glyA (IRJ34_19005), glyA (IRJ34_19760).
L-Serine => Pyruvate. L-Serine <=> Pyruvate + Ammonia (R00220, EC 4.3.1.17, 4.3.1.19). Catalysed by L-serine dehydratase: IRJ34_04695, IRJ34_19030, IRJ34_19755; threonine dehydratase: ilvA, IRJ34_18510.
2-Oxoglutarate <=> L-Glutamate. L-Alanine + 2-Oxoglutarate <=> Pyruvate + L-Glutamate (R00258, EC 2.6.1.2). Catalysed by alanine-synthesizing transaminase: IRJ34_14130, IRJ34_17905.
(S)-1-Pyrroline-5-carboxylate => L-Proline. L-Proline + NAD+ <=> (S)-1-Pyrroline-5-carboxylate + NADH + H+ (R01248, EC 1.5.1.2). Catalysed by pyrroline-5-carboxylate reductase: proC.
O-Phospho-L-serine => L-Cysteine. O-Phospho-L-serine + Hydrogen sulfide <=> L-Cysteine + Orthophosphate (R07274, EC 2.5.1.47). Catalysed by cysteine synthase: cysK, IRJ34_13165.
L-Histidinol => L-Histidine. L-Histidinol + 2 NAD+ + H2O <=> L-Histidine + 2 NADH + 2 H+ (R01158, EC 1.1.1.23). Catalysed by histidinol dehydrogenase: hisD.
L-Leucine <=> 4-Methyl-2-oxopentanoate. L-Leucine + 2-Oxoglutarate <=> 4-Methyl-2-oxopentanoate + L-Glutamate (R01090, EC 2.6.1.42). Catalysed by branched-chain amino acid aminotransferase: IRJ34_12555.

Modules complete in this genome:
Valine/isoleucine biosynthesis, pyruvate => valine / 2-oxobutanoate => isoleucine (M00019)
Serine biosynthesis, glycerate-3P => serine (M00020)
Cysteine biosynthesis, serine => cysteine (M00021)
Shikimate pathway, phosphoenolpyruvate + erythrose-4P => chorismate (M00022)
Histidine biosynthesis, PRPP => histidine (M00026)
Ornithine biosynthesis, glutamate => ornithine (M00028)
Formaldehyde assimilation, ribulose monophosphate pathway (M00345)
Citrate cycle, first carbon oxidation, oxaloacetate => 2-oxoglutarate (M00010)
Glycolysis, core module involving three-carbon compounds (M00002)
PRPP biosynthesis, ribose-5P => PRPP (M00005)
Pentose phosphate pathway, non-oxidative phase, fructose-6P => ribose-5P (M00007)
Proline biosynthesis, glutamate => proline (M00015)
Lysine biosynthesis, succinyl-DAP pathway, aspartate => lysine (M00016)
Threonine biosynthesis, aspartate => homoserine => threonine (M00018)
Isoleucine biosynthesis, threonine => 2-oxobutanoate => isoleucine (M00570)
Leucine biosynthesis, 2-oxoisovalerate => 2-oxoisocaproate (M00432)
Arginine biosynthesis, ornithine => arginine (M00844)
